AGORA2 Staphylococcus aureus M0946: Drug metabolism
Organism: Staphylococcus aureus M0946
4 reactions and 3 genes.

1. 5-aminosalicylic acid acetylation
   5-Aminosalicylic Acid (Mesalamine) [extracellular space] + Acetyl-CoA [cytosol] => N-Acetyl-5-Aminosalicylic Acid [extracellular space] + CoA [cytosol]
   Genes: 1169255.3.526_49.peg

2. Glycerone Phosphate Phosphohydrolase (Fostamatinib)
   O2 [extracellular space] + R788 (Fostamatinib) [extracellular space] => CO2 [extracellular space] + H+ [cytosol] + phosphate [cytosol] + R406 [extracellular space]
   Genes: 1169255.3.597.peg

3. Cytidine Deaminase (Gemcitabine)
   Gemcitabine + H2O + H+ => 2,2-Difluorodeoxyuridine + Ammonium  (cytosol)
   Genes: 1169255.3.1671.peg

4. 5-aminosalicylic acid acetylation
   Acetyl-CoA [cytosol] + Isoniazid [extracellular space] <=> N-Acetylisoniazid [extracellular space] + CoA [cytosol]
   Genes: 1169255.3.526_49.peg